Path2Models BMID000000141389: Cysteine and methionine metabolism
Organism: Desulfurispirillum indicum (strain ATCC BAA-1389 / S5)
33 reactions and 38 genes.
The model assigns no subsystems; reactions are grouped by the KEGG pathway of their KEGG reaction, so a group may be only a fragment of its pathway. Arrows are two-way because the pipeline did not curate directions.

reaction | equation | compartment | EC | gene rule | PMID
MNXR861_i: ATP:L-aspartate 4-phosphotransferase | ATP + L-aspartate(1-) <=> 4-phosphonato-L-aspartic acid(2-) + ADP | intracellular | 2.7.2.4 | Selin_0817 or MetaCyc_GHGZ_834_MONOMER | -
MNXR832_i: L-Aspartate-4-semialdehyde:NADP+ oxidoreductase (phosphorylating) | H(+) + 4-phosphonato-L-aspartic acid(2-) + NADPH <=> L-aspartate 4-semialdehyde + NADP(+) + phosphate | intracellular | 1.2.1.11 | Selin_1291 or MetaCyc_GHGZ_1320_MONOMER | -
MNXR3044_i: L-Homoserine:NAD+ oxidoreductase | H(+) + NADH(2-) + L-aspartate 4-semialdehyde <=> L-homoserine zwitterion + NAD(+) | intracellular | 1.1.1.3 | Selin_0814 | -
MNXR3045_i: L-homoserine:NADP+ oxidoreductase | H(+) + L-aspartate 4-semialdehyde + NADPH <=> L-homoserine zwitterion + NADP(+) | intracellular | 1.1.1.3 | Selin_0814 or MetaCyc_GHGZ_831_MONOMER | -
MNXR3046_i: Acetyl-CoA:L-homoserine O-acetyltransferase | CoA + O-acetyl-L-homoserine zwitterion <=> acetyl-CoA(4-) + L-homoserine zwitterion | intracellular | 2.3.1.31 | Selin_0938 or MetaCyc_GHGZ_955_MONOMER | -
MNXR4808_i: acetyl-CoA:L-serine O-acetyltransferase | CoA + O-acetyl-L-serine zwitterion <=> acetyl-CoA(4-) + L-serine | intracellular | 2.3.1.30 | Selin_0711 or MetaCyc_GHGZ_726_MONOMER | -
MNXR1363_i: L-serine hydro-lyase (adding homocysteine; L-cystathionine-forming) | H2O + L-cystathionine dizwitterion <=> homocysteine zwitterion + L-serine | intracellular | 4.2.1.22 | MetaCyc_GHGZ_966_MONOMER or MetaCyc_GHGZ_2251_MONOMER | -
MNXR3495_i: 5-Methyltetrahydrofolate:L-homocysteine S-methyltransferase | L-methionine zwitterion + (6S)-5,6,7,8-tetrahydrofolate <=> homocysteine zwitterion + 5-methyltetrahydrofolate(2-) | intracellular | 2.1.1.13, 2.1.1.14 | Selin_1001 or Selin_2015 or MetaCyc_GHGZ_1021_MONOMER | -
MNXR1361_i: L-cystathionine L-homocysteine-lyase (deaminating; pyruvate-forming) | H2O + L-cystathionine dizwitterion <=> homocysteine zwitterion + NH4(+) + pyruvate | intracellular | 4.4.1.8 | Selin_2138 or Selin_2139 | -
MNXR7613_i: 5-Methyltetrahydropteroyltri-L-glutamate:L-homocysteine S-methyltransferase | homocysteine zwitterion + 5-methyltetrahydropteroyltri-L-glutamate(4-) <=> tetrahydropteroyltri-L-glutamate(4-) + L-methionine zwitterion | intracellular | 2.1.1.14 | Selin_2015 or Selin_1001 or MetaCyc_GHGZ_1021_MONOMER or MetaCyc_GHGZ_2058_MONOMER | -
MNXR3487_i: ATP:L-methionine S-adenosyltransferase | H2O + ATP + L-methionine zwitterion <=> diphosphate(3-) + S-adenosyl-L-methionine + phosphate | intracellular | 2.5.1.6 | Selin_1890 or MetaCyc_GHGZ_1932_MONOMER | -
MNXR484_i: S-adenosyl-L-methionine carboxy-lyase [(5-deoxy-5-adenosyl)(3-aminopropyl)methylsulfonium-forming] | H(+) + S-adenosyl-L-methionine <=> CO(2) + S-adenosylmethioninaminium | intracellular | 4.1.1.50 | Selin_2229 or MetaCyc_GHGZ_2277_MONOMER | -
MNXR4892_i: S-adenosylmethioninamine:putrescine 3-aminopropyltransferase | H(+) + spermidine(3+) + 5'-S-methyl-5'-thioadenosine <=> putrescine + S-adenosylmethioninaminium | intracellular | 2.5.1.16 | - | -
MNXR59724_i: S-Adenosyl-L-methionine:DNA (cytosine-5-)-methyltransferase | H(+) + a DNA 5-methylcytosine + S-adenosyl-L-homocysteine <=> DNA-Cytosines + S-adenosyl-L-methionine | intracellular | 2.1.1.37 | Selin_1446 or MetaCyc_GHGZ_1478_MONOMER | -
MNXR2929_i: S-Adenosyl-L-methionine:L-homocysteine S-methyltransferase | H(+) + S-adenosyl-L-homocysteine + L-methionine zwitterion <=> homocysteine zwitterion + S-adenosyl-L-methionine | intracellular | 2.1.1.-, 2.1.1.10 | Selin_1001 or Selin_2015 | -
MNXR578_i: S-Adenosyl-L-homocysteine hydrolase | S-adenosyl-L-homocysteine + H2O <=> homocysteine zwitterion + adenosine | intracellular | 3.3.1.1 | Selin_2283 or MetaCyc_GHGZ_2331_MONOMER | -
MNXR30666_i: O-acetyl-L-homoserine:hydrogen sulfide S-(3-amino-3-carboxypropyl)transferase | O-acetyl-L-homoserine zwitterion + hydrogen sulfide <=> homocysteine zwitterion + acetate | intracellular | 2.5.1.49, 4.2.99.10, 4.2.99.8 | Selin_1859 or Selin_2394 or MetaCyc_GHGZ_1021_MONOMER | -
MNXR30965_i: O3-acetyl-L-serine:hydrogen-sulfide 2-amino-2-carboxyethyltransferase | acetate + L-cysteine zwitterion <=> O-acetyl-L-serine zwitterion + hydrogen sulfide | intracellular | 2.5.1.47, 2.5.1.49, 2.5.1.65, 4.2.99.8 | Selin_0949 or Selin_2203 or MetaCyc_GHGZ_966_MONOMER or MetaCyc_GHGZ_2251_MONOMER or MetaCyc_GHGZ_1901_MONOMER or MetaCyc_GHGZ_2442_MONOMER | -
MNXR1354_i: O3-Acetyl-L-serine acetate-lyase (adding hydrogen sulfide) | H(+) + S-sulfo-L-cysteine + acetate <=> trioxidosulfanidosulfate(1-) + O-acetyl-L-serine zwitterion | intracellular | 2.5.1.47, 2.5.1.48 | MetaCyc_GHGZ_966_MONOMER or MetaCyc_GHGZ_2251_MONOMER or MetaCyc_GHGZ_1901_MONOMER or MetaCyc_GHGZ_2442_MONOMER | -
MNXR14935_i: O-acetyl-L-homoserine acetate-lyase (L-homocysteine forming) | H(+) + thioredoxin + trioxidosulfanidosulfate(1-) + O-acetyl-L-homoserine zwitterion <=> homocysteine zwitterion + thioredoxin disulfide + acetate + HSO(3)(-) | intracellular | 2.5.1.49 | Selin_1859 or Selin_2394 | -
MNXR949_i: Trimethylaminoacetate:L-homosysteine S-methyltransferase | homocysteine zwitterion + betaine <=> N,N-dimethylglycine zwitterion + L-methionine zwitterion | intracellular | 2.1.1.5 | Selin_1001 or Selin_2015 | -
MNXR4623_i: S-(5-deoxy-D-ribos-5-yl)-L-homocysteine homocysteine-lyase [(4S)-4,5-dihydroxypentan-2,3-dione-forming] | homocysteine zwitterion + (S)-4,5-dihydroxypentane-2,3-dione <=> S-(5-deoxy-D-ribos-5-yl)-L-homocysteine zwitterion | intracellular | 4.4.1.21 | - | -
MNXR579_i: S-Adenosyl-L-homocysteine homocysteinylribohydrolase | adenine + S-(5-deoxy-D-ribos-5-yl)-L-homocysteine zwitterion <=> S-adenosyl-L-homocysteine + H2O | intracellular | 3.2.2.9 | Selin_1732 | -
MNXR32753_i: L-Cysteine hydrogen-sulfide-lyase (deaminating; pyruvate-forming) | H2O + L-cysteine zwitterion <=> H(+) + NH4(+) + pyruvate + hydrogen sulfide | intracellular | 4.1.99.1, 4.4.1.1, 4.4.1.8 | Selin_2138 or Selin_2139 | -
MNXR1351_i: L-Cystine L-Cysteine-lyase (deaminating) | H2O + L-cystine zwitterion <=> NH4(+) + pyruvate + 3-disulfanyl-L-alanine zwitterion | intracellular | 4.4.1.1, 4.4.1.8 | Selin_2138 or Selin_2139 | -
MNXR1358_i: L-cystathionine cysteine-lyase (deaminating; 2-oxobutanoate-forming) | H2O + L-cystathionine dizwitterion <=> NH4(+) + 2-oxobutanoate + L-cysteine zwitterion | intracellular | 4.4.1.1 | MetaCyc_GHGZ_966_MONOMER | -
MNXR1357_i: L-cysteine:2-oxoglutarate aminotransferase | 2-oxoglutarate + L-cysteine zwitterion <=> 3-mercaptopyruvate + glutamate(1-) | intracellular | 2.6.1.1 | Selin_0632 | -
MNXR30967_i: L-Cysteine:2-oxoglutarate aminotransferase | 2-oxoglutarate + L-cysteine zwitterion <=> 3-mercaptopyruvate + L-glutamate | intracellular | 2.6.1.1, 2.6.1.3 | Selin_0632 | -
MNXR31786_i: L-cysteate:2-oxoglutarate aminotransferase | 2-oxoglutarate + L-cysteate(1-) <=> 3-sulfonatopyruvate(2-) + L-glutamate | intracellular | 2.6.1.1 | Selin_0632 | -
MNXR54915_i: 3-sulfino-L-alanine:2-oxoglutarate aminotransferase | 2-oxoglutarate + 3-sulfino-L-alanine <=> 3-sulfinyl-pyruvate + L-glutamate | intracellular | 2.6.1.-, 2.6.1.1 | Selin_0632 | -
MNXR3650_i: 5-Methylthio-5-deoxy-D-ribose-1-phosphate ketol-isomerase | S-methyl-5-thio-alpha-D-ribose 1-phosphate(2-) <=> S-methyl-5-thio-D-ribulose 1-phosphate(2-) | intracellular | 5.3.1.23 | Selin_0147 or MetaCyc_GHGZ_149_MONOMER | -
MNXR3639_i: S-methyl-5'-thioadenosine:phosphate S-methyl-5-thio-alpha-D-ribosyl-transferase | adenine + S-methyl-5-thio-alpha-D-ribose 1-phosphate(2-) <=> 5'-S-methyl-5'-thioadenosine + phosphate | intracellular | 2.4.2.28 | Selin_0052 or MetaCyc_GHGZ_52_MONOMER | -
MNXR55735_i: Methylthioadenosine methylthioribohydrolase | adenine + 5-S-methyl-5-thio-alpha-D-ribofuranose <=> 5'-S-methyl-5'-thioadenosine + H2O | intracellular | 3.2.2.16, 3.2.2.9 | Selin_1732 | -

Genes: Selin_0817, MetaCyc_GHGZ_834_MONOMER, Selin_1291, MetaCyc_GHGZ_1320_MONOMER, Selin_0814, MetaCyc_GHGZ_831_MONOMER, Selin_0147, MetaCyc_GHGZ_149_MONOMER, Selin_0052, MetaCyc_GHGZ_52_MONOMER, Selin_1732, Selin_2229, MetaCyc_GHGZ_2277_MONOMER, Selin_1001, Selin_2015, MetaCyc_GHGZ_1021_MONOMER, Selin_2138, Selin_2139, MetaCyc_GHGZ_2058_MONOMER, Selin_1890, MetaCyc_GHGZ_1932_MONOMER, Selin_2283, MetaCyc_GHGZ_2331_MONOMER, Selin_1446, MetaCyc_GHGZ_1478_MONOMER, Selin_0949, Selin_2203, MetaCyc_GHGZ_966_MONOMER, MetaCyc_GHGZ_2251_MONOMER, MetaCyc_GHGZ_1901_MONOMER, MetaCyc_GHGZ_2442_MONOMER, Selin_0711, MetaCyc_GHGZ_726_MONOMER, Selin_0632, Selin_0938, MetaCyc_GHGZ_955_MONOMER, Selin_1859, Selin_2394